Cardiolipin Biosynthesis CL(i-13:0/15:0/i-18:0/i-20:0) (SMP0232900)

Organism: Homo sapiens
Category: Metabolite Pathway / Metabolic

Description:
Cardiolipin (CL) is an important component of the inner mitochondrial membrane where it constitutes about 20% of the total lipid composition. It is essential for the optimal function of numerous enzymes that are involved in mitochondrial energy metabolism (Wikipedia). Cardiolipin biosynthesis occurs mainly in the mitochondria, but there also exists an alternative synthesis route for CDP-diacylglycerol that takes place in the endoplasmic reticulum. This second route may supplement this pathway. All membrane-localized enzymes are coloured dark green in the image. First, dihydroxyacetone phosphate (or glycerone phosphate) from glycolysis is used by the cytosolic enzyme glycerol-3-phosphate dehydrogenase [NAD(+)] to synthesize sn-glycerol 3-phosphate. Second, the mitochondrial outer membrane enzyme glycerol-3-phosphate acyltransferase esterifies an acyl-group to the sn-1 position of sn-glycerol 3-phosphate to form 1-acyl-sn-glycerol 3-phosphate (lysophosphatidic acid or LPA). Third, the enzyme 1-acyl-sn-glycerol-3-phosphate acyltransferase converts LPA into phosphatidic acid (PA or 1,2-diacyl-sn-glycerol 3-phosphate) by esterifying an acyl-group to the sn-2 position of the glycerol backbone. PA is then transferred to the inner mitochondrial membrane to continue cardiolipin synthesis. Fourth, magnesium-dependent phosphatidate cytidylyltransferase catalyzes the conversion of PA into CDP-diacylglycerol. Fifth, CDP-diacylglycerol--glycerol-3-phosphate 3-phosphatidyltransferase synthesizes phosphatidylglycerophosphate (PGP). Sixth, phosphatidylglycerophosphatase and protein-tyrosine phosphatase dephosphorylates PGP to form phosphatidylglycerol (PG). Last, cardiolipin synthase catalyzes the synthesis of cardiolipin by transferring a phosphatidyl group from a second CDP-diacylglycerol to PG. It requires a divalent metal cation cofactor.

Reactions among these elements:
1. Dihydroxyacetone phosphate + NADH => Glycerol 3-phosphate + NAD; enzyme: Glycerol-3-phosphate dehydrogenase [NAD(+)], cytoplasmic (GPD1)
2. Isotridecanoyl-CoA + Glycerol 3-phosphate => Coenzyme A + LysoPA(i-13:0/0:0); enzyme: Glycerol-3-phosphate acyltransferase (GPAM)

Proteins:
Glycerol-3-phosphate dehydrogenase [NAD(+)], cytoplasmic (GPD1, P21695); 1-Acyl-sn-glycerol-3-phosphate acyltransferase epsilon (AGPAT5, Q9NUQ2); Phosphatidate cytidylyltransferase 2 (CDS2, O95674); CDP-diacylglycerol--glycerol-3-phosphate 3-phosphatidyltransferase, mitochondrial (PGS1, Q32NB8); Phosphatidylglycerophosphatase and protein-tyrosine phosphatase 1 (PTPMT1, Q8WUK0); Cardiolipin synthase (CRLS1, Q9UJA2); Glycerol-3-phosphate acyltransferase

Genes in the diagram:
GPAM

Metabolites:
CDP-DG(i-18:0/i-20:0); Coenzyme A; Cytidine monophosphate; Cytidine triphosphate; Dihydroxyacetone phosphate; Glycerol 3-phosphate; Hydrogen Ion; Isotridecanoyl-CoA; LysoPA(i-13:0/0:0); NAD; NADH; Pentadecanoyl-CoA; PG(16:0/16:0); Phosphate; Pyrophosphate; Water

References:
PMID 16678169, PMID 21173190, PMID 22409430, PMID 18238778, PMID 24549054, PMID 7772607, PMID 14702039, PMID 17974005